miBC2022_Adlercreutzia_aquisgranensis_DSM108611-draft (thh32/MiMiC2): L-aspartate degradation II
Organism: an organism or community that the file does not name
8 reactions and 4 genes.

1. (S)-malate:NAD+ oxidoreductase (rxn00248_c0), EC 1.1.1.37
   NAD + L-Malate <=> H+ + NADH + Oxaloacetate  (cytosol)
   Genes: NODE_11_length_131624_cov_385.780763_109542_110462

2. L-Aspartate:2-oxoglutarate aminotransferase (rxn00260_c0), EC 2.6.1.1
   2-Oxoglutarate + L-Aspartate <=> L-Glutamate + Oxaloacetate  (cytosol)
   Genes: NODE_3_length_224018_cov_390.624977_32898_34043

3. L-Phenylalanine:2-oxoglutarate aminotransferase (rxn00493_c0), EC 2.6.1.1, 2.6.1.57, 2.6.1.27
   2-Oxoglutarate + L-Phenylalanine <=> L-Glutamate + Phenylpyruvate  (cytosol)
   Genes: NODE_16_length_40998_cov_389.572420_36765_35539 or NODE_16_length_40998_cov_389.572420_18137_17175 or NODE_3_length_224018_cov_390.624977_32898_34043

4. L-Tyrosine:2-oxoglutarate aminotransferase (rxn00527_c0), EC 2.6.1.9
   2-Oxoglutarate + L-Tyrosine <=> L-Glutamate + p-hydroxyphenylpyruvate  (cytosol)
   Genes: NODE_16_length_40998_cov_389.572420_18137_17175 or NODE_3_length_224018_cov_390.624977_32898_34043

5. L-Cysteine:2-oxoglutarate aminotransferase (rxn00647_c0), EC 2.6.1.1
   2-Oxoglutarate + L-Cysteine <=> L-Glutamate + Mercaptopyruvate  (cytosol)
   Genes: NODE_3_length_224018_cov_390.624977_32898_34043

6. L-Cysteate:2-oxoglutarate aminotransferase (rxn01757_c0), EC 2.6.1.1
   2-Oxoglutarate + L-Cysteate <=> L-Glutamate + 3-Sulfopyruvate  (cytosol)
   Genes: NODE_3_length_224018_cov_390.624977_32898_34043

7. 3-Sulfino-L-alanine:2-oxoglutarate aminotransferase (rxn01906_c0), EC 2.6.1.1
   2-Oxoglutarate + 3-Sulfinoalanine <=> L-Glutamate + 3-Sulfinopyruvate  (cytosol)
   Genes: NODE_3_length_224018_cov_390.624977_32898_34043

8. L-erythro-4-Hydroxyglutamate:2-oxoglutarate aminotransferase (rxn15507_c0), EC 2.6.1.1
   2-Oxoglutarate + (2S,4R)-2-amino-4-hydroxypentanedioate <=> L-Glutamate + (2R)-2-hydroxy-4-oxopentanedioate  (cytosol)
   Genes: NODE_3_length_224018_cov_390.624977_32898_34043

Genes: NODE_11_length_131624_cov_385.780763_109542_110462, NODE_3_length_224018_cov_390.624977_32898_34043, NODE_16_length_40998_cov_389.572420_36765_35539, NODE_16_length_40998_cov_389.572420_18137_17175